One subsystem of bin5.fa_assembly.RAST.mdl (vicru93/Community-scale-metabolic-modelling-in-AD), a genome-scale metabolic model of an organism or community that the file does not name: 5 reactions and 8 genes.
The model file names no subsystems; reactions are grouped by the subsystem or pathway that their identifiers have in BiGG, VMH, KEGG or MetaCyc, so a group may be only a fragment of its pathway.

reaction | equation | compartment | EC | gene rule | PMID
5-Formyltetrahydrofolate cyclo-ligase (ADP-forming) | ATP + 5-Formyltetrahydrofolate -> ADP + Phosphate + 5-10-Methenyltetrahydrofolate | cytosol | 6.3.3.2 | bin5.fa_assembly.RAST.CDS.165_mRNA and bin5.fa_assembly.RAST.CDS.165 | -
rxn03005 | 2 H+ + Tetrahydrofolate + N-Formyl-GAR <-> H2O + 5-10-Methenyltetrahydrofolate + GAR | cytosol | 2.1.2.2 | bin5.fa_assembly.RAST.CDS.350_mRNA and bin5.fa_assembly.RAST.CDS.350 | -
5,6,7,8-Tetrahydrofolate:NADP+ oxidoreductase | NADP + Tetrahydrofolate <-> NADPH + H+ + Dihydrofolate | cytosol | 1.5.1.3 | (bin5.fa_assembly.RAST.CDS.997_mRNA and bin5.fa_assembly.RAST.CDS.997) or (bin5.fa_assembly.RAST.CDS.491_mRNA and bin5.fa_assembly.RAST.CDS.491) | -
Dihydrofolate:NADP+ oxidoreductase | NADP + Dihydrofolate <-> NADPH + H+ + Folate | cytosol | 1.5.1.3 | (bin5.fa_assembly.RAST.CDS.997_mRNA and bin5.fa_assembly.RAST.CDS.997) or (bin5.fa_assembly.RAST.CDS.491_mRNA and bin5.fa_assembly.RAST.CDS.491) | -
Formate:tetrahydrofolate ligase (ADP-forming) | ATP + Formate + Tetrahydrofolate -> ADP + Phosphate + 10-Formyltetrahydrofolate | cytosol | 6.3.4.3 | - | -

Subsystem: One carbon pool by folate